One subsystem of Path2Models BMID000000142378, a genome-scale metabolic model of Sulfurospirillum barnesii (strain ATCC 700032 / DSM 10660 / SES-3): 1 reaction and 1 gene.
The model assigns no subsystems; reactions are grouped by the KEGG pathway of their KEGG reaction, so a group may be only a fragment of its pathway. Arrows are two-way because the pipeline did not curate directions.

1. Phosphatidylcholine 2-acylhydrolase, EC 3.1.1.4
   linoleate + 1-acylglycerophosphocholine <-> a 1,2-diacyl-sn-glycero-3-phosphocholine + H2O  (intracellular)
   Genes: Sulba_2527

Subsystem: Linoleic acid metabolism